Tryptophan metabolism in Eggerthella lenta
Subsystem of 84112.3 (emmamglass/PATHGENN), a genome-scale metabolic model of Eggerthella lenta. It holds 6 reactions and 9 genes.
The model file names no subsystems; reactions are grouped by the subsystem or pathway that their identifiers have in BiGG, VMH, KEGG or MetaCyc, so a group may be only a fragment of its pathway.
The model names genes by KEGG entries, such as ele:Elen_1838. These are probably homologs, not this organism's own genes.

1. 5-Hydroxyindoleacetaldehyde:NAD+ oxidoreductase, EC 1.2.1.3
   5-Hydroxyindoleacetaldehyde + H2O + NAD <-> 5-Hydroxyindoleacetate + NADH + 2 H+  (cytosol)
   Genes: ele:Elen_1838 or ele:Elen_2479

2. Indole-3-acetaldehyde:NAD+ oxidoreductase, EC 1.2.1.3
   Indoleacetaldehyde + H2O + NAD <-> Indoleacetate + NADH + 2 H+  (cytosol)
   Genes: ele:Elen_1838 or ele:Elen_2479

3. Indole Acetamide Hydrolase, EC 3.5.1.4
   Indole-3-acetamide + H2O -> NH3 + Indoleacetate  (cytosol)
   Genes: ele:Elen_2928 or ele:Elen_2995 or ele:Elen_0762 or lagg:B0E33_10030

4. Hydorogen-peroxide:hydrogen-peroxide oxidoreductase, EC 1.11.1.21, 1.11.1.6
   2 3-Hydroxyanthranilate + 4 O2 -> 2 O2- + Cinnavalininate + 2 H2O2 + 2 H+  (cytosol)
   Genes: ele:Elen_0128

5. 2-Aminomuconate Aminohydrolase, EC 3.5.99.5
   o-Aminomuconate + H2O -> 4-Oxalocrotonate + NH3  (cytosol)
   Genes: pmad:BAY61_16760

6. 2-Amino-3-carboxymuconate semialdehyde carboxy-lyase, EC 4.1.1.45
   2-Amino-3-carboxymuconate semialdehyde + H+ -> 2-Aminomuconate semialdehyde + CO2  (cytosol)
   Genes: anx:ACH33_11730